One subsystem of blankName (saracardoso/Metabolic_Models), a genome-scale metabolic model of Homo sapiens: 118 reactions and 107 genes.

- arachidonate + H+ + NADPH + O2 → 7-HETE + H2O + NADP+ in the cytosol. MAR00931 (EC 1.14.14.1), encoded by CYP3A43 or CYP2D6 or CYP3A5 or CYP2C18 or CYP2E1 or CYP2J2 or CYP19A1 or CYP1B1 or CYP2C9 or CYP2C8 or CYP1A1 or CYP1A2 or CYP4B1 or CYP2U1 or CYP3A4 or CYP3A7 or CYP2C19 or CYP2S1 or CYP4F11 or CYP4Z1 or CYP4F12 or CYP4X1 or CYP4F8 or CYP2B6 or CYP2F1 or CYP2A13 or CYP2A7 or CYP2A6 or CYP3A7-CYP3A51P.
- arachidonate + H+ + NADPH + O2 → 8-HETE + H2O + NADP+ in the cytosol. MAR00932 (EC 1.14.14.1), encoded by CYP3A43 or CYP2D6 or CYP3A5 or CYP2C18 or CYP2E1 or CYP2J2 or CYP19A1 or CYP1B1 or CYP2C9 or CYP2C8 or CYP1A1 or CYP1A2 or CYP4B1 or CYP2U1 or CYP3A4 or CYP3A7 or CYP2C19 or CYP2S1 or CYP4F11 or CYP4Z1 or CYP4F12 or CYP4X1 or CYP4F8 or CYP2B6 or CYP2F1 or CYP2A13 or CYP2A7 or CYP2A6 or CYP3A7-CYP3A51P.
- arachidonate + H+ + NADPH + O2 → 9-HETE + H2O + NADP+ in the cytosol. MAR00933 (EC 1.14.14.1), encoded by CYP3A43 or CYP2D6 or CYP3A5 or CYP2C18 or CYP2E1 or CYP2J2 or CYP19A1 or CYP1B1 or CYP2C9 or CYP2C8 or CYP1A1 or CYP1A2 or CYP4B1 or CYP2U1 or CYP3A4 or CYP3A7 or CYP2C19 or CYP2S1 or CYP4F11 or CYP4Z1 or CYP4F12 or CYP4X1 or CYP4F8 or CYP2B6 or CYP2F1 or CYP2A13 or CYP2A7 or CYP2A6 or CYP3A7-CYP3A51P.
- arachidonate + H+ + NADPH + O2 → 10-HETE + H2O + NADP+ in the cytosol. MAR00934 (EC 1.14.14.1), encoded by CYP3A43 or CYP2D6 or CYP3A5 or CYP2C18 or CYP2E1 or CYP2J2 or CYP19A1 or CYP1B1 or CYP2C9 or CYP2C8 or CYP1A1 or CYP1A2 or CYP4B1 or CYP2U1 or CYP3A4 or CYP3A7 or CYP2C19 or CYP2S1 or CYP4F11 or CYP4Z1 or CYP4F12 or CYP4X1 or CYP4F8 or CYP2B6 or CYP2F1 or CYP2A13 or CYP2A7 or CYP2A6 or CYP3A7-CYP3A51P.
- arachidonate + H+ + NADPH + O2 → 11-HETE + H2O + NADP+ in the cytosol. MAR00935 (EC 1.14.14.1), encoded by CYP3A43 or CYP2D6 or CYP3A5 or CYP2C18 or CYP2E1 or CYP2J2 or CYP19A1 or CYP1B1 or CYP2C9 or CYP2C8 or CYP1A1 or CYP1A2 or CYP4B1 or CYP2U1 or CYP3A4 or CYP3A7 or CYP2C19 or CYP2S1 or CYP4F11 or CYP4Z1 or CYP4F12 or CYP4X1 or CYP4F8 or CYP2B6 or CYP2F1 or CYP2A13 or CYP2A7 or CYP2A6 or CYP3A7-CYP3A51P.
- arachidonate + H+ + NADPH + O2 → 13-HETE + H2O + NADP+ in the cytosol. MAR00936 (EC 1.14.14.1), encoded by CYP3A43 or CYP2D6 or CYP3A5 or CYP2C18 or CYP2E1 or CYP2J2 or CYP19A1 or CYP1B1 or CYP2C9 or CYP2C8 or CYP1A1 or CYP1A2 or CYP4B1 or CYP2U1 or CYP3A4 or CYP3A7 or CYP2C19 or CYP2S1 or CYP4F11 or CYP4Z1 or CYP4F12 or CYP4X1 or CYP4F8 or CYP2B6 or CYP2F1 or CYP2A13 or CYP2A7 or CYP2A6 or CYP3A7-CYP3A51P.
- arachidonate + H+ + NADPH + O2 → 16(R)-HETE + H2O + NADP+ in the cytosol. MAR00937 (EC 1.14.14.1), encoded by CYP3A43 or CYP2D6 or CYP3A5 or CYP2C18 or CYP2E1 or CYP2J2 or CYP19A1 or CYP1B1 or CYP2C9 or CYP2C8 or CYP1A1 or CYP1A2 or CYP4B1 or CYP2U1 or CYP3A4 or CYP3A7 or CYP2C19 or CYP2S1 or CYP4F11 or CYP4Z1 or CYP4F12 or CYP4X1 or CYP4F8 or CYP2B6 or CYP2F1 or CYP2A13 or CYP2A7 or CYP2A6.
- arachidonate + H+ + NADPH + O2 → 17-HETE + H2O + NADP+ in the cytosol. MAR00938 (EC 1.14.14.1), encoded by CYP3A43 or CYP2D6 or CYP3A5 or CYP2C18 or CYP2E1 or CYP2J2 or CYP19A1 or CYP1B1 or CYP2C9 or CYP2C8 or CYP1A1 or CYP1A2 or CYP4B1 or CYP2U1 or CYP3A4 or CYP3A7 or CYP2C19 or CYP2S1 or CYP4F11 or CYP4Z1 or CYP4F12 or CYP4X1 or CYP4F8 or CYP2B6 or CYP2F1 or CYP2A13 or CYP2A7 or CYP2A6 or CYP3A7-CYP3A51P.
- arachidonate + H+ + NADPH + O2 → 18-HETE + H2O + NADP+ in the cytosol. MAR00939 (EC 1.14.14.1), encoded by CYP3A43 or CYP2D6 or CYP3A5 or CYP2C18 or CYP2E1 or CYP2J2 or CYP19A1 or CYP1B1 or CYP2C9 or CYP2C8 or CYP1A1 or CYP1A2 or CYP4B1 or CYP2U1 or CYP3A4 or CYP3A7 or CYP2C19 or CYP2S1 or CYP4F11 or CYP4Z1 or CYP4F12 or CYP4X1 or CYP4F8 or CYP2B6 or CYP2F1 or CYP2A13 or CYP2A7 or CYP2A6 or CYP3A7-CYP3A51P.
- arachidonate + H+ + NADPH + O2 → 19(S)-HETE + H2O + NADP+ in the cytosol. MAR00940 (EC 1.14.14.1), encoded by CYP3A43 or CYP2D6 or CYP3A5 or CYP2C18 or CYP2E1 or CYP2J2 or CYP19A1 or CYP1B1 or CYP2C9 or CYP2C8 or CYP1A1 or CYP1A2 or CYP4B1 or CYP2U1 or CYP3A4 or CYP3A7 or CYP2C19 or CYP2S1 or CYP4F11 or CYP4Z1 or CYP4F12 or CYP4X1 or CYP4F8 or CYP2B6 or CYP2F1 or CYP2A13 or CYP2A7 or CYP2A6.
- arachidonate + H+ + NADPH + O2 → 20-hydroxy-arachidonate + H2O + NADP+ in the cytosol. MAR00941 (EC 1.14.15.3), encoded by CYP4A22 or CYP4A11. Closed in the default model.
- arachidonate + H+ + NADPH + O2 → 5,6-EET + H2O + NADP+ in the cytosol. MAR00942 (EC 1.14.14.1), encoded by CYP3A43 or CYP2D6 or CYP3A5 or CYP2C18 or CYP2E1 or CYP2J2 or CYP19A1 or CYP1B1 or CYP2C9 or CYP2C8 or CYP1A1 or CYP1A2 or CYP4B1 or CYP2U1 or CYP3A4 or CYP3A7 or CYP2C19 or CYP2S1 or CYP4F11 or CYP4Z1 or CYP4F12 or CYP4X1 or CYP4F8 or CYP2B6 or CYP2F1 or CYP2A13 or CYP2A7 or CYP2A6. Closed in the default model.
- 5,6-EET + H2O → 5,6-DHET in the cytosol. MAR00945 (EC 3.3.2.9, 3.3.2.10), encoded by EPHX2 or EPHX1.
- arachidonate + FADH2 + O2 → 5,6-EET + FAD + H2O in the cytosol. MAR00943 (EC 1.14.14.1), encoded by CYP3A43 or CYP2D6 or CYP3A5 or CYP2C18 or CYP2E1 or CYP2J2 or CYP19A1 or CYP1B1 or CYP2C9 or CYP2C8 or CYP1A1 or CYP1A2 or CYP4B1 or CYP2U1 or CYP3A4 or CYP3A7 or CYP2C19 or CYP2S1 or CYP4F11 or CYP4Z1 or CYP4F12 or CYP4X1 or CYP4F8 or CYP2B6 or CYP2F1 or CYP2A13 or CYP2A7 or CYP2A6 or CYP3A7-CYP3A51P. PMID 8651708. Closed in the default model.
- arachidonate + FADH2 + O2 → 5,6-EET + FAD + H2O in the endoplasmic reticulum. MAR00944 (EC 1.14.14.1), encoded by CYP3A43 or CYP2D6 or CYP3A5 or CYP2C18 or CYP2E1 or CYP2J2 or CYP19A1 or CYP1B1 or CYP2C9 or CYP2C8 or CYP1A1 or CYP1A2 or CYP4B1 or CYP2U1 or CYP3A4 or CYP3A7 or CYP2C19 or CYP2S1 or CYP4F11 or CYP4Z1 or CYP4F12 or CYP4X1 or CYP4F8 or CYP2B6 or CYP2F1 or CYP2A13 or CYP2A7 or CYP2A6 or CYP3A7-CYP3A51P. PMID 8651708.
- arachidonate + H+ + NADPH + O2 → 8,9-EET + H2O + NADP+ in the cytosol. MAR00946 (EC 1.14.14.1), encoded by CYP3A43 or CYP2D6 or CYP3A5 or CYP2C18 or CYP2E1 or CYP2J2 or CYP19A1 or CYP1B1 or CYP2C9 or CYP2C8 or CYP1A1 or CYP1A2 or CYP4B1 or CYP2U1 or CYP3A4 or CYP3A7 or CYP2C19 or CYP2S1 or CYP4F11 or CYP4Z1 or CYP4F12 or CYP4X1 or CYP4F8 or CYP2B6 or CYP2F1 or CYP2A13 or CYP2A7 or CYP2A6. Closed in the default model.
- 8,9-EET + H2O → 8,9-DHET in the cytosol. MAR00949 (EC 3.3.2.9, 3.3.2.10), encoded by EPHX2 or EPHX1.
- arachidonate + FADH2 + O2 → 8,9-EET + FAD + H2O in the cytosol. MAR00947 (EC 1.14.14.1), encoded by CYP3A43 or CYP2D6 or CYP3A5 or CYP2C18 or CYP2E1 or CYP2J2 or CYP19A1 or CYP1B1 or CYP2C9 or CYP2C8 or CYP1A1 or CYP1A2 or CYP4B1 or CYP2U1 or CYP3A4 or CYP3A7 or CYP2C19 or CYP2S1 or CYP4F11 or CYP4Z1 or CYP4F12 or CYP4X1 or CYP4F8 or CYP2B6 or CYP2F1 or CYP2A13 or CYP2A7 or CYP2A6 or CYP3A7-CYP3A51P. PMID 8651708. Closed in the default model.
- arachidonate + FADH2 + O2 → 8,9-EET + FAD + H2O in the endoplasmic reticulum. MAR00948 (EC 1.14.14.1), encoded by CYP3A43 or CYP2D6 or CYP3A5 or CYP2C18 or CYP2E1 or CYP2J2 or CYP19A1 or CYP1B1 or CYP2C9 or CYP2C8 or CYP1A1 or CYP1A2 or CYP4B1 or CYP2U1 or CYP3A4 or CYP3A7 or CYP2C19 or CYP2S1 or CYP4F11 or CYP4Z1 or CYP4F12 or CYP4X1 or CYP4F8 or CYP2B6 or CYP2F1 or CYP2A13 or CYP2A7 or CYP2A6 or CYP3A7-CYP3A51P. PMID 8651708.
- arachidonate + H+ + NADPH + O2 → 11,12-EET + H2O + NADP+ in the cytosol. MAR00950 (EC 1.14.14.1), encoded by CYP3A43 or CYP2D6 or CYP3A5 or CYP2C18 or CYP2E1 or CYP2J2 or CYP19A1 or CYP1B1 or CYP2C9 or CYP2C8 or CYP1A1 or CYP1A2 or CYP4B1 or CYP2U1 or CYP3A4 or CYP3A7 or CYP2C19 or CYP2S1 or CYP4F11 or CYP4Z1 or CYP4F12 or CYP4X1 or CYP4F8 or CYP2B6 or CYP2F1 or CYP2A13 or CYP2A7 or CYP2A6. Closed in the default model.
- 11,12-EET + H2O → 11,12-DHET in the cytosol. MAR00953 (EC 3.3.2.9, 3.3.2.10), encoded by EPHX2 or EPHX1.
- 11,12-EET + ATP + CoA + 2 H2O + NAD+ + O2 → 9,10-epoxy-(6Z,12Z)-octadecadienoic acid + acetyl-CoA + AMP + H2O2 + NADH + PPi in the cytosol. MAR01065 (EC 1.1.1.35, 1.3.3.6, 2.3.1.154, 2.3.1.16, 3.1.2.2, 4.2.1.17, 5.1.99.4, 6.2.1.-), encoded by ACAA1 or HSD17B10 or HADHA or ACOX3 or ACOT7 or ACOT8 or ACOT2 or ECHS1 or SLC27A1 or HSD17B4 or BAAT or HADHB or HADH or SLC27A2 or SLC27A3 or AASDH or ACOX1 or ACSF2 or SLC27A4 or ACAA2 or ACSF3 or ACOT4 or ACOT1 or AMACR.
- 9,10-epoxy-(6Z,12Z)-octadecadienoic acid + ATP + CoA + 2 H2O + NAD+ + O2 → 7,8-epoxy-(4Z,10Z)-hexadecadienoic acid + acetyl-CoA + AMP + 2 H+ + H2O2 + NADH + PPi in the cytosol. MAR01066 (EC 1.1.1.35, 1.3.3.6, 2.3.1.154, 2.3.1.16, 3.1.2.2, 4.2.1.17, 5.1.99.4, 6.2.1.-), encoded by ACAA1 or HSD17B10 or HADHA or ACOX3 or ACOT7 or ACOT8 or ACOT2 or ECHS1 or SLC27A1 or HSD17B4 or BAAT or HADHB or HADH or SLC27A2 or SLC27A3 or AASDH or ACOX1 or ACSF2 or SLC27A4 or ACAA2 or ACSF3 or ACOT4 or ACOT1 or AMACR.
- 7,8-epoxy-(4Z,10Z)-hexadecadienoic acid + ATP + CoA + 2 H2O + NAD+ + O2 → 5,6-epoxy-(8Z)-tetradecenoic acid + acetyl-CoA + AMP + H2O2 + NADH + PPi in the cytosol. MAR01067 (EC 1.1.1.35, 1.3.3.6, 2.3.1.154, 2.3.1.16, 3.1.2.2, 4.2.1.17, 5.1.99.4, 6.2.1.-), encoded by ACAA1 or HSD17B10 or HADHA or ACOX3 or ACOT7 or ACOT8 or ACOT2 or ECHS1 or SLC27A1 or HSD17B4 or BAAT or HADHB or HADH or SLC27A2 or SLC27A3 or AASDH or ACOX1 or ACSF2 or SLC27A4 or ACAA2 or ACSF3 or ACOT4 or ACOT1 or AMACR.
- arachidonate + FADH2 + O2 → 11,12-EET + FAD + H2O in the cytosol. MAR00951 (EC 1.14.14.1), encoded by CYP3A43 or CYP2D6 or CYP3A5 or CYP2C18 or CYP2E1 or CYP2J2 or CYP19A1 or CYP1B1 or CYP2C9 or CYP2C8 or CYP1A1 or CYP1A2 or CYP4B1 or CYP2U1 or CYP3A4 or CYP3A7 or CYP2C19 or CYP2S1 or CYP4F11 or CYP4Z1 or CYP4F12 or CYP4X1 or CYP4F8 or CYP2B6 or CYP2F1 or CYP2A13 or CYP2A7 or CYP2A6 or CYP3A7-CYP3A51P. PMID 8651708. Closed in the default model.
- arachidonate + H+ + NADPH + O2 → 14,15-EET + H2O + NADP+ in the cytosol. MAR00954 (EC 1.14.14.1), encoded by CYP3A43 or CYP2D6 or CYP3A5 or CYP2C18 or CYP2E1 or CYP2J2 or CYP19A1 or CYP1B1 or CYP2C9 or CYP2C8 or CYP1A1 or CYP1A2 or CYP4B1 or CYP2U1 or CYP3A4 or CYP3A7 or CYP2C19 or CYP2S1 or CYP4F11 or CYP4Z1 or CYP4F12 or CYP4X1 or CYP4F8 or CYP2B6 or CYP2F1 or CYP2A13 or CYP2A7 or CYP2A6. Closed in the default model.
- 14,15-EET + H2O → 14,15-DHET in the cytosol. MAR00957 (EC 3.3.2.9, 3.3.2.10), encoded by EPHX2 or EPHX1.
- 14,15-EET + ATP + CoA + 2 H2O + NAD+ + O2 → 12,13-epoxy-(6Z,9Z)-octadecadienoic acid + acetyl-CoA + AMP + H2O2 + NADH + PPi in the cytosol. MAR01068 (EC 1.1.1.35, 1.3.3.6, 2.3.1.154, 2.3.1.16, 3.1.2.2, 4.2.1.17, 5.1.99.4, 6.2.1.-), encoded by ACAA1 or HSD17B10 or HADHA or ACOX3 or ACOT7 or ACOT8 or ACOT2 or ECHS1 or SLC27A1 or HSD17B4 or BAAT or HADHB or HADH or SLC27A2 or SLC27A3 or AASDH or ACOX1 or ACSF2 or SLC27A4 or ACAA2 or ACSF3 or ACOT4 or ACOT1 or AMACR.
- 12,13-epoxy-(6Z,9Z)-octadecadienoic acid + ATP + CoA + 2 H2O + NAD+ + O2 → 10,11-epoxy-(4Z,7Z)-hexadecadienoic acid + acetyl-CoA + AMP + 2 H+ + H2O2 + NADH + PPi in the cytosol. MAR01069 (EC 1.1.1.35, 1.3.3.6, 2.3.1.154, 2.3.1.16, 3.1.2.2, 4.2.1.17, 5.1.99.4, 6.2.1.-), encoded by ACAA1 or HSD17B10 or HADHA or ACOX3 or ACOT7 or ACOT8 or ACOT2 or ECHS1 or SLC27A1 or HSD17B4 or BAAT or HADHB or HADH or SLC27A2 or SLC27A3 or AASDH or ACOX1 or ACSF2 or SLC27A4 or ACAA2 or ACSF3 or ACOT4 or ACOT1 or AMACR.
- 10,11-epoxy-(4Z,7Z)-hexadecadienoic acid + ATP + CoA + H+ + 2 H2O + NAD+ + O2 → 8,9-epoxy-(5Z)-tetradecenoic acid + acetyl-CoA + AMP + H2O2 + NADH + PPi in the cytosol. MAR01070 (EC 1.1.1.35, 1.3.3.6, 2.3.1.154, 2.3.1.16, 3.1.2.2, 4.2.1.17, 5.1.99.4, 6.2.1.-), encoded by ACAA1 or HSD17B10 or HADHA or ACOX3 or ACOT7 or ACOT8 or ACOT2 or ECHS1 or SLC27A1 or HSD17B4 or BAAT or HADHB or HADH or SLC27A2 or SLC27A3 or AASDH or ACOX1 or ACSF2 or SLC27A4 or ACAA2 or ACSF3 or ACOT4 or ACOT1 or AMACR.
- arachidonate + FADH2 + O2 → 14,15-EET + FAD + H2O in the cytosol. MAR00955 (EC 1.14.14.1), encoded by CYP3A43 or CYP2D6 or CYP3A5 or CYP2C18 or CYP2E1 or CYP2J2 or CYP19A1 or CYP1B1 or CYP2C9 or CYP2C8 or CYP1A1 or CYP1A2 or CYP4B1 or CYP2U1 or CYP3A4 or CYP3A7 or CYP2C19 or CYP2S1 or CYP4F11 or CYP4Z1 or CYP4F12 or CYP4X1 or CYP4F8 or CYP2B6 or CYP2F1 or CYP2A13 or CYP2A7 or CYP2A6 or CYP3A7-CYP3A51P. PMID 8651708. Closed in the default model.
- arachidonate + FADH2 + O2 → 14,15-EET + FAD + H2O in the endoplasmic reticulum. MAR00956 (EC 1.14.14.1), encoded by CYP3A43 or CYP2D6 or CYP3A5 or CYP2C18 or CYP2E1 or CYP2J2 or CYP19A1 or CYP1B1 or CYP2C9 or CYP2C8 or CYP1A1 or CYP1A2 or CYP4B1 or CYP2U1 or CYP3A4 or CYP3A7 or CYP2C19 or CYP2S1 or CYP4F11 or CYP4Z1 or CYP4F12 or CYP4X1 or CYP4F8 or CYP2B6 or CYP2F1 or CYP2A13 or CYP2A7 or CYP2A6 or CYP3A7-CYP3A51P. PMID 8651708.
- arachidonate + O2 → 5(S)-HPETE in the cytosol. MAR00958 (EC 1.13.11.34), encoded by ALOX5. PMID 3118366, 3164719, 3006030.
- 5(S)-HPETE → H2O + leukotriene A4 in the cytosol. MAR00959 (EC 1.13.11.34), encoded by ALOX5. PMID 3164719, 3118366, 3006030. Closed in the default model.
- 5(S)-HPETE + 2 GSH → 5(S)-HETE + GSSG + H2O in the cytosol. MAR00960 (EC 1.11.1.9), encoded by GPX7 or PRDX6 or GPX8 or GPX4 or GPX2 or GPX6 or GPX3 or GPX5 or GPX1. Closed in the default model.
- 5(S)-HETE + 2 H+ + O2 → H2O + leukotriene B4 in the cytosol. MAR00961 (EC 1.13.11.31), encoded by ALOX12. PMID 1326548, 7929234. Closed in the default model.
- leukotriene B4 + NADP+ ⇌ 5-oxo-12-HETE + H+ + NADPH in the cytosol. Carbonyl Reductase (NADPH) (EC 1.1.1.184), encoded by CBR1 or CBR3. PMID 1326548, 7929234.
- 5-oxo-12-HETE ⇌ 5-oxo-6-trans-LTB4 in the cytosol. MAR00979, no gene assigned. PMID 1326548, 7929234.
- H+ + leukotriene B4 + NADPH + O2 → 5,12,20-TriHETE + H2O + NADP+ in the cytosol. Leukotriene-B4 20-Monooxygenase (EC 1.14.13.30), no gene assigned. PMID 10224163, 2377602, 9837935.
- 5(S)-HETE + H+ + NADPH + O2 → 20-hydroxy-5S-HETE + H2O + NADP+ in the cytosol. MAR00969 (EC 1.14.13.30), encoded by CYP4F11 or CYP4F22 or CYP4F2 or CYP4F8 or CYP4F3. PMID 7929234, 1326548.
- 5(S)-HETE + 2 H+ + O2 → 5,15-DiHETE + H2O in the cytosol. MAR00971 (EC 1.13.11.34), encoded by ALOX5. PMID 1326548, 7929234.
- 5(S)-HETE + NADP+ → 5-oxo-ETE + H+ + NADPH in the cytosol. MAR00973 (EC 1.1.1.184), encoded by DHRS4 or CBR1 or CBR3. PMID 1326548, 7929234. Closed in the default model.
- 5-oxo-ETE + 2 H+ + O2 → 5-oxo-12-HETE + H2O in the cytosol. MAR00976 (EC 1.13.11.31), encoded by ALOX12. PMID 7929234, 1326548. Closed in the default model.
- 2 5-oxo-ETE + O2 → 2 5-oxo-12-HETE in the cytosol. Arachidonate 12-Lipoxygenase (EC 1.13.11.31), encoded by ALOX12. PMID 1326548, 7929234. Closed in the default model.
- 5(S)-HPETE + 2 GSH → 5(S)-HETE + GSSG + H2O in the mitochondria. MAR00963 (EC 1.11.1.9), encoded by GPX7 or PRDX6 or GPX8 or GPX4 or GPX2 or GPX6 or GPX3 or GPX5 or GPX1.
- 5(S)-HETE + 2 H+ + O2 → H2O + leukotriene B4 in the mitochondria. MAR00964 (EC 1.13.11.31), encoded by ALOX12. PMID 1326548, 7929234. Closed in the default model.
- leukotriene B4 + NADP+ ⇌ H+ + NADPH + 5-oxo-12-HETE in the mitochondria. Carbonyl Reductase (NADPH) (EC 1.1.1.184), encoded by DHRS4. PMID 1326548, 7929234.
- 5(S)-HETE + NADP+ ⇌ H+ + NADPH + 5-oxo-ETE in the mitochondria. Carbonyl Reductase (NADPH) (EC 1.1.1.184), encoded by DHRS4. PMID 1326548, 7929234.
- O2 + 2 5-oxo-ETE → 2 5-oxo-12-HETE in the mitochondria. Arachidonate 12-Lipoxygenase (EC 1.13.11.31), no gene assigned. PMID 1326548, 7929234.
- 5(S)-HETE + 2 H+ + O2 → H2O + leukotriene B4 in the endoplasmic reticulum. MAR00967 (EC 1.13.11.31), encoded by ALOX12. PMID 1326548, 7929234. Closed in the default model.
- 5,12-DiHETE + NADP+ → 5-oxo-12-HETE + H+ + NADPH in the cytosol. MAR00980 (EC 1.1.1.184), encoded by DHRS4 or CBR1 or CBR3. PMID 7929234, 1326548. Closed in the default model.
- 5,12-DiHETE + H+ + NADPH + O2 → 5,12,20-TriHETE + H2O + NADP+ in the cytosol. MAR00981 (EC 1.14.13.30), encoded by CYP4F11 or CYP4F22 or CYP4F2 or CYP4F8 or CYP4F3. PMID 9837935, 2377602, 10224163. Closed in the default model.
- arachidonate + O2 → 15(S)-HPETE in the cytosol. MAR00983 (EC 1.13.11.33), encoded by ALOX15 or ALOX15B. Closed in the default model.
- 15(S)-HPETE ⇌ 15H-11,12-EETA in the cytosol. MAR00991 (EC 1.14.14.1), encoded by CYP3A43 or CYP2D6 or CYP3A5 or CYP2C18 or CYP2E1 or CYP2J2 or CYP19A1 or CYP1B1 or CYP2C9 or CYP2C8 or CYP1A1 or CYP1A2 or CYP4B1 or CYP2U1 or CYP3A4 or CYP3A7 or CYP2C19 or CYP2S1 or CYP4F11 or CYP4Z1 or CYP4F12 or CYP4X1 or CYP4F8 or CYP2B6 or CYP2F1 or CYP2A13 or CYP2A7 or CYP2A6.
- 11,12,15-THETA ⇌ 15H-11,12-EETA + H2O in the cytosol. MAR00992 (EC 1.14.14.1), encoded by CYP3A43 or CYP2D6 or CYP3A5 or CYP2C18 or CYP2E1 or CYP2J2 or CYP19A1 or CYP1B1 or CYP2C9 or CYP2C8 or CYP1A1 or CYP1A2 or CYP4B1 or CYP2U1 or CYP3A4 or CYP3A7 or CYP2C19 or CYP2S1 or CYP4F11 or CYP4Z1 or CYP4F12 or CYP4X1 or CYP4F8 or CYP2B6 or CYP2F1 or CYP2A13 or CYP2A7 or CYP2A6.
- 11h-14,15-EETA ⇌ 15(S)-HPETE in the cytosol. MAR00993 (EC 1.14.14.1), encoded by CYP3A43 or CYP2D6 or CYP3A5 or CYP2C18 or CYP2E1 or CYP2J2 or CYP19A1 or CYP1B1 or CYP2C9 or CYP2C8 or CYP1A1 or CYP1A2 or CYP4B1 or CYP2U1 or CYP3A4 or CYP3A7 or CYP2C19 or CYP2S1 or CYP4F11 or CYP4Z1 or CYP4F12 or CYP4X1 or CYP4F8 or CYP2B6 or CYP2F1 or CYP2A13 or CYP2A7 or CYP2A6.
- 14,15-DiHETE ⇌ 15(S)-HPETE in the cytosol. MAR01010 (EC 1.13.11.31), encoded by ALOX12. PMID 10224163.
- 15(S)-HPETE + O2 → 5,6-epoxytetraene + H2O2 in the cytosol. MAR01015 (EC 1.13.11.34), encoded by ALOX5. PMID 9870464, 11323741. Closed in the default model.
- 5,6-epoxytetraene + H2O → lipoxin B4 in the cytosol. MAR01020 (EC 3.3.2.9, 3.3.2.10), encoded by EPHX2 or EPHX1. PMID 11323741, 9870464. Closed in the default model.
- 5,6-epoxytetraene + H2O → lipoxin A4 in the cytosol. MAR01025 (EC 3.3.2.9, 3.3.2.10), encoded by EPHX2 or EPHX1. PMID 9870464, 11323741. Closed in the default model.
- arachidonate + O2 → 15(S)-HPETE in the nucleus. MAR00985 (EC 1.13.11.33), encoded by ALOX15 or ALOX15B.
- 14,15-DiHETE ⇌ 15(S)-HPETE in the nucleus. MAR01011 (EC 1.13.11.31), encoded by ALOX12. PMID 10224163.
- 15(S)-HPETE + O2 → 5,6-epoxytetraene + H2O2 in the nucleus. MAR01016 (EC 1.13.11.34), encoded by ALOX5. PMID 9870464, 11323741. Closed in the default model.
- 5,6-epoxytetraene + H2O ⇌ lipoxin B4 in the nucleus. MAR01021 (EC 3.3.2.9, 3.3.2.10), encoded by EPHX2 or EPHX1. PMID 11323741, 9870464.
- 5,6-epoxytetraene + H2O ⇌ lipoxin A4 in the nucleus. MAR01026 (EC 3.3.2.9, 3.3.2.10), encoded by EPHX2 or EPHX1. PMID 9870464, 11323741.
- arachidonate + O2 → 15(S)-HPETE in the endoplasmic reticulum. MAR00986 (EC 1.13.11.33), encoded by ALOX15 or ALOX15B.
- 15(S)-HPETE + O2 → 5,6-epoxytetraene + H2O2 in the endoplasmic reticulum. MAR01017 (EC 1.13.11.34), encoded by ALOX5. PMID 9870464, 11323741.
- 5,6-epoxytetraene + H2O ⇌ lipoxin B4 in the endoplasmic reticulum. MAR01022 (EC 3.3.2.9, 3.3.2.10), encoded by EPHX2 or EPHX1. PMID 11323741, 9870464.
- 5,6-epoxytetraene + H2O ⇌ lipoxin A4 in the endoplasmic reticulum. MAR01027 (EC 3.3.2.9, 3.3.2.10), encoded by EPHX2 or EPHX1. PMID 9870464, 11323741.
- 11,14,15-THETA ⇌ 11h-14,15-EETA + H2O in the cytosol. MAR00994 (EC 1.14.14.1), encoded by CYP3A43 or CYP2D6 or CYP3A5 or CYP2C18 or CYP2E1 or CYP2J2 or CYP19A1 or CYP1B1 or CYP2C9 or CYP2C8 or CYP1A1 or CYP1A2 or CYP4B1 or CYP2U1 or CYP3A4 or CYP3A7 or CYP2C19 or CYP2S1 or CYP4F11 or CYP4Z1 or CYP4F12 or CYP4X1 or CYP4F8 or CYP2B6 or CYP2F1 or CYP2A13 or CYP2A7 or CYP2A6.
- arachidonate + H+ + NADPH + O2 → 15(R)-HETE + H2O + NADP+ in the cytosol. MAR00995 (EC 1.14.99.1), encoded by PTGS2 or PTGS1.
- 15(R)-HETE + O2 → (5S,6S)-epoxy-(15R)-hydroxy-ETE + H2O in the cytosol. MAR00998 (EC 1.13.11.34), encoded by ALOX5. PMID 11323741, 11323741, 9870464.
- (5S,6S)-epoxy-(15R)-hydroxy-ETE + H2O ⇌ 15-epi-lipoxin A4 in the cytosol. MAR01002 (EC 3.3.2.9, 3.3.2.10), encoded by EPHX2 or EPHX1. PMID 11323741, 9870464, 11323741.
- (5S,6S)-epoxy-(15R)-hydroxy-ETE + H2O ⇌ 15-epi-lipoxin B4 in the cytosol. MAR01006 (EC 3.3.2.9, 3.3.2.10), encoded by EPHX2 or EPHX1. PMID 11323741, 11323741, 9870464.
- arachidonate + H+ + NADPH + O2 → 15(R)-HETE + H2O + NADP+ in the endoplasmic reticulum. MAR00997 (EC 1.14.99.1), encoded by PTGS2 or PTGS1.
- 15(R)-HETE + O2 → (5S,6S)-epoxy-(15R)-hydroxy-ETE + H2O in the endoplasmic reticulum. MAR01000 (EC 1.13.11.34), encoded by ALOX5. PMID 11323741, 11323741, 9870464.
- (5S,6S)-epoxy-(15R)-hydroxy-ETE + H2O ⇌ 15-epi-lipoxin A4 in the endoplasmic reticulum. MAR01004 (EC 3.3.2.9, 3.3.2.10), encoded by EPHX2 or EPHX1. PMID 11323741, 9870464, 11323741.
- (5S,6S)-epoxy-(15R)-hydroxy-ETE + H2O ⇌ 15-epi-lipoxin B4 in the endoplasmic reticulum. MAR01008 (EC 3.3.2.9, 3.3.2.10), encoded by EPHX2 or EPHX1. PMID 11323741, 11323741, 9870464.
- 14,15-DiHETE + 2 H+ + O2 → H2O + lipoxin B4 in the cytosol. MAR01013 (EC 1.13.11.34), encoded by ALOX5. PMID 9870464, 11323741. Closed in the default model.
- 14,15-DiHETE + 2 H+ + O2 → H2O + lipoxin B4 in the nucleus. MAR01014 (EC 1.13.11.34), encoded by ALOX5. PMID 9870464, 11323741.
- arachidonate + O2 → 12(S)-HPETE in the cytosol. MAR01029 (EC 1.13.11.31), encoded by ALOX12. Closed in the default model.
- 12(S)-HPETE + 2 GSH → 12(S)-HETE + GSSG + H2O in the cytosol. MAR01037 (EC 1.13.11.31), encoded by ALOX12.
- 12(S)-HETE + NADP+ → 12-oxoETE + H+ + NADPH in the cytosol. MAR01040, no gene assigned.
- 12(S)-HETE + H+ + NADPH + O2 → 12,20-diHETE + H2O + NADP+ in the cytosol. MAR01071 (EC 1.14.13.30), encoded by CYP4F11 or CYP4F22 or CYP4F2 or CYP4F8 or CYP4F3. PMID 3040745.
- 12(S)-HETE + 2 H+ + O2 → 11,12-dihydroxy-(5E,7E,9E,14Z)-eicosatetraenoate + H2O in the cytosol. MAR01073 (EC 1.13.11.31), encoded by ALOX12.
- 12(S)-HETE + H+ + NADH ⇌ 12-hetre + NAD+ in the cytosol. MAR01074 (EC 1.3.1.-), encoded by PTGR1 or HSD17B12 or TECRL.
- 12(S)-HETE + 2 H+ + O2 → H2O + leukotriene B4 in the cytosol. MAR01075 (EC 1.13.11.34), encoded by ALOX5. PMID 9837935, 2377602, 10224163. Closed in the default model.
- 12(S)-HPETE ⇌ hepoxilin B3 in the cytosol. MAR01041 (EC 5.4.4.-), no gene assigned.
- H2O + hepoxilin B3 ⇌ trioxilin B3 in the cytosol. MAR01042, no gene assigned.
- 12(S)-HPETE ⇌ hepoxilin A3 in the cytosol. MAR01043 (EC 1.11.1.9), encoded by GPX7 or PRDX6 or GPX8 or GPX4 or GPX2 or GPX6 or GPX3 or GPX5 or GPX1. PMID 9837935, 3942774, 2377602, 10224163.
- GSH + hepoxilin A3 ⇌ hepoxilin A3-c in the cytosol. MAR01050 (EC 2.5.1.18), encoded by MGST1 or GSTO2 or GSTP1 or MGST2 or GSTT2 or GSTZ1 or GSTT2B or GSTM1 or GSTM5 or GSTM3 or MGST3 or PTGES or GSTO1 or HPGDS or GSTM4 or GSTA4 or GSTA3 or GSTA5 or GSTK1 or GSTM2 or GSTA1 or GSTA2. PMID 9755286.
- H2O + hepoxilin A3 ⇌ trioxilin A3 in the cytosol. MAR01055 (EC 3.3.2.9, 3.3.2.10), encoded by EPHX2 or EPHX1. PMID 3942774.
- H+ + hepoxilin A3 + NADPH + O2 → 20-OH-hepoxilin A3 + H2O + NADP+ in the cytosol. MAR01059 (EC 1.14.13.30), encoded by CYP4F11 or CYP4F22 or CYP4F2 or CYP4F8 or CYP4F3. PMID 9837935, 2377602, 10224163.
- arachidonate + O2 → 12(S)-HPETE in the extracellular. MAR01030 (EC 1.13.11.31), encoded by ALOX12. Closed in the default model.
- 12(S)-HPETE ⇌ hepoxilin A3 in the extracellular. MAR01045 (EC 1.11.1.9), encoded by GPX7 or PRDX6 or GPX8 or GPX4 or GPX2 or GPX6 or GPX3 or GPX5 or GPX1. PMID 9837935, 3942774, 2377602, 10224163.
- arachidonate + O2 → 12(S)-HPETE in the endoplasmic reticulum. MAR01033 (EC 1.13.11.31), encoded by ALOX12.
- 12(S)-HPETE + 2 GSH → 12(S)-HETE + GSSG + H2O in the endoplasmic reticulum. MAR01039 (EC 1.13.11.31), encoded by ALOX12.
- 12(S)-HETE + H+ + NADPH + O2 → 12,20-diHETE + H2O + NADP+ in the endoplasmic reticulum. MAR01072 (EC 1.14.13.30), encoded by CYP4F11 or CYP4F22 or CYP4F2 or CYP4F8 or CYP4F3. PMID 3040745.
- 12(S)-HETE + 2 H+ + O2 → H2O + leukotriene B4 in the endoplasmic reticulum. MAR01077 (EC 1.13.11.34), encoded by ALOX5. PMID 9837935, 2377602, 10224163. Closed in the default model.
- 12(S)-HPETE ⇌ hepoxilin A3 in the endoplasmic reticulum. MAR01049 (EC 1.11.1.9), encoded by GPX7 or PRDX6 or GPX8 or GPX4 or GPX2 or GPX6 or GPX3 or GPX5 or GPX1. PMID 9837935, 3942774, 2377602, 10224163.
- H2O + hepoxilin A3 ⇌ trioxilin A3 in the endoplasmic reticulum. MAR01057 (EC 3.3.2.9, 3.3.2.10), encoded by EPHX2 or EPHX1. PMID 3942774.
- H+ + hepoxilin A3 + NADPH + O2 → 20-OH-hepoxilin A3 + H2O + NADP+ in the endoplasmic reticulum. MAR01061 (EC 1.14.13.30), encoded by CYP4F11 or CYP4F22 or CYP4F2 or CYP4F8 or CYP4F3. PMID 9837935, 2377602, 10224163.
- arachidonate + O2 → 8(S)-HPETE in the cytosol. MAR01062 (EC 1.13.11.31), encoded by ALOX12.
- 8(S)-HPETE + 2 GSH → 8(S)-HETE + GSSG + H2O in the cytosol. MAR01063 (EC 1.13.11.31), encoded by ALOX12.
- arachidonate + O2 → (11R)-HPETE in the cytosol. MAR01064 (EC 1.13.11.31), encoded by ALOX12.
- arachidonyl-CoA + H2O → arachidonate + CoA + H+ in the peroxisome. MAR03015 (EC 3.1.2.2, 3.1.2.22), encoded by ACOT7 or ACOT2 or PPT1 or BAAT or ACOT4 or ACOT1 or ACOT6 or PPT2 or EGFL8. PMID 10092594, 6151837. Closed in the default model.
- arachidonate + O2 → 15(S)-HPETE in the peroxisome. MAR00987 (EC 1.13.11.33), encoded by ALOX15 or ALOX15B.
- 15(S)-HPETE + O2 → 5,6-epoxytetraene + H2O2 in the peroxisome. MAR01018 (EC 1.13.11.34), encoded by ALOX5. PMID 9870464, 11323741.
- 5,6-epoxytetraene + H2O ⇌ lipoxin B4 in the peroxisome. MAR01023 (EC 3.3.2.9, 3.3.2.10), encoded by EPHX2 or EPHX1. PMID 11323741, 9870464.
- 5,6-epoxytetraene + H2O ⇌ lipoxin A4 in the peroxisome. MAR01028 (EC 3.3.2.9, 3.3.2.10), encoded by EPHX2 or EPHX1. PMID 9870464, 11323741.
- arachidonate + H+ + NADPH + O2 → 15(R)-HETE + H2O + NADP+ in the peroxisome. MAR00996 (EC 1.14.99.1), encoded by PTGS2 or PTGS1.
- 15(R)-HETE + O2 → (5S,6S)-epoxy-(15R)-hydroxy-ETE + H2O in the peroxisome. MAR00999 (EC 1.13.11.34), encoded by ALOX5. PMID 11323741, 11323741, 9870464.
- (5S,6S)-epoxy-(15R)-hydroxy-ETE + H2O ⇌ 15-epi-lipoxin A4 in the peroxisome. MAR01003 (EC 3.3.2.9, 3.3.2.10), encoded by EPHX2 or EPHX1. PMID 11323741, 9870464, 11323741.
- (5S,6S)-epoxy-(15R)-hydroxy-ETE + H2O ⇌ 15-epi-lipoxin B4 in the peroxisome. MAR01007 (EC 3.3.2.9, 3.3.2.10), encoded by EPHX2 or EPHX1. PMID 11323741, 11323741, 9870464.
- arachidonate + O2 → 12(S)-HPETE in the peroxisome. MAR01034 (EC 1.13.11.31), encoded by ALOX12.
- 12(S)-HPETE ⇌ hepoxilin A3 in the peroxisome. MAR01048 (EC 1.11.1.9), encoded by GPX7 or PRDX6 or GPX8 or GPX4 or GPX2 or GPX6 or GPX3 or GPX5 or GPX1. PMID 9837935, 3942774, 2377602, 10224163.
- GSH + hepoxilin A3 ⇌ hepoxilin A3-c in the peroxisome. MAR01054 (EC 2.5.1.18), encoded by MGST1 or GSTO2 or GSTP1 or MGST2 or GSTT2 or GSTZ1 or GSTT2B or GSTM1 or GSTM5 or GSTM3 or MGST3 or PTGES or GSTO1 or HPGDS or GSTM4 or GSTA4 or GSTA3 or GSTA5 or GSTK1 or GSTM2 or GSTA1 or GSTA2. PMID 9755286.
- H2O + hepoxilin A3 ⇌ trioxilin A3 in the peroxisome. MAR01058 (EC 3.3.2.9, 3.3.2.10), encoded by EPHX2 or EPHX1. PMID 3942774.

Subsystem: Arachidonic acid metabolism